38347.3 (emmamglass/PATHGENN): Nitrogen metabolism
Organism: Leptospira interrogans serovar Hardjo-prajitno
9 reactions and 13 genes.
The model file names no subsystems; reactions are grouped by the subsystem or pathway that their identifiers have in BiGG, VMH, KEGG or MetaCyc, so a group may be only a fragment of its pathway.
The model names genes by KEGG entries, such as ceu:A7L45_06245. These are probably homologs, not this organism's own genes.

- N2 + 16 H2O + 16 ATP + 8 Reducedferredoxin <=> H2 + 16 ADP + 16 Phosphate + 2 NH3 + 6 H+ + 8 Oxidizedferredoxin in the cytosol. reduced ferredoxin:dinitrogen oxidoreductase (ATP-hydrolysing) (EC 1.18.6.1), encoded by ceu:A7L45_06245 or metf:CFE53_03355 or ctyk:CTK_C15030 or mey:TM49_15590.
- Ethylnitronate + O2 + H+ + FMNH2 <=> H2O + FMN + Acetaldehyde + Nitrite in the cytosol. ethylnitronate:oxygen 2-oxidoreductase (nitrite-forming) (EC 1.13.12.16), encoded by lil:LA_2727.
- Nitrite + 3 NADH + 4 H+ => NH4OH + H2O + 3 NAD in the cytosol. ammonium-hydroxide:NADP+ oxidoreductase (EC 1.7.1.4), encoded by gog:C1280_15680.
- 6 Cytochrome c3+ + 2 H2O + NH3 <=> 6 Cytochrome c2+ + 7 H+ + Nitrite in the cytosol. ammonia:ferricytochrome-c oxidoreductase (EC 1.7.2.2), encoded by fcl:A4G17_00490.
- H+ + Nitrite + Cytochrome c2+ <=> NO + H2O + Cytochrome c3+ in the cytosol. Nitrite Reductase (No-Forming) (EC 1.7.2.1), encoded by lkm:EFP84_17850.
- Oxidized azurin + H2O + NO <=> Reduced azurin + H+ + Nitrite in the cytosol. Nitric-Oxide:Oxidized Azurin Oxidoreductase (EC 1.7.2.1), encoded by lkm:EFP84_17850.
- Hydroxylamine + NADH + 2 H+ => H2O + NAD + NH3 in the cytosol. Hydroxylamine Reductase (Nadh) (EC 1.7.1.10, 1.7.99.1), encoded by cle:Clole_1194.
- Carbamate + ATP <=> ADP + Carbamoylphosphate in the cytosol. ATP:carbamate phosphotransferase (EC 2.7.2.2), encoded by lis:LIL_12976 or ctc:CTC_01706 or lil:LA_1239 or haxi:HAALTHF_04080n.
- 2 H2O + 3 NADP + NH3 => 3 NADPH + 4 H+ + Nitrite in the cytosol. Nitrite Reductase (Nad(P)H) (EC 1.7.1.4), no gene assigned.

Genes: ceu:A7L45_06245, metf:CFE53_03355, ctyk:CTK_C15030, mey:TM49_15590, gog:C1280_15680, fcl:A4G17_00490, lil:LA_2727, cle:Clole_1194, lis:LIL_12976, ctc:CTC_01706, lil:LA_1239, haxi:HAALTHF_04080n, lkm:EFP84_17850